Pathway: Biosynthesis of secondary metabolites - Francisella philomiragia subsp. philomiragia ATCC 25015 O#319L (part 2 of 2)
KEGG pathway fpt01110
Organism: Francisella philomiragia subsp. philomiragia ATCC 25015 O#319L (Prokaryotes > Bacteria > other Gammaproteobacteria > Francisella)
Genes are placed on KEGG's reference pathway by orthology. The organism may not use every step.

## Further reactions
  D-Mannose 6-phosphate <=> D-Mannose 1-phosphate (R01818, EC 5.4.2.8). Catalysed by phosphomannomutase: BZ13_732.
  D-Mannose 1-phosphate <=> GDP-mannose. GTP + D-Mannose 1-phosphate <=> Diphosphate + GDP-mannose (R00885, EC 2.7.7.13). Catalysed by mannose-1-phosphate guanylyltransferase: BZ13_757.
  Anthraniloyl-CoA <=> 2-Methylquinolin-4-ol. Anthraniloyl-CoA + 2 Malonyl-CoA <=> 2-Methylquinolin-4-ol + 3 CO2 + 3 CoA (R12049, EC 2.3.1.-). Catalysed by acyl carrier protein: acpP (BZ13_650), BZ13_940, BZ13_941.
  Indoleglycerol phosphate <=> Indole. Indoleglycerol phosphate <=> Indole + D-Glyceraldehyde 3-phosphate (R02340, EC 4.2.1.20). Catalysed by tryptophan synthase alpha chain: trpA; tryptophan synthase beta chain: trpB.
  L-Methionine <=> S-Adenosyl-L-methionine. Orthophosphate + Diphosphate + S-Adenosyl-L-methionine <=> ATP + L-Methionine + H2O (R00177, EC 2.5.1.6). Catalysed by S-adenosylmethionine synthetase: metK (BZ13_979).
  Fe-coproporphyrin III <=> Heme. Fe-coproporphyrin III + 2 S-Adenosyl-L-methionine <=> Heme + 2 CO2 + 2 5'-Deoxyadenosine + 2 L-Methionine (R12002, EC 1.3.98.6). Catalysed by AdoMet-dependent heme synthase: BZ13_338.
  L-Arogenate <=> L-Phenylalanine. L-Arogenate <=> L-Phenylalanine + H2O + CO2 (R00691, EC 4.2.1.51, 4.2.1.91). Catalysed by cyclohexadienyl dehydratase: BZ13_1391; prephenate dehydratase: BZ13_1945.
  L-Lysine <=> Cadaverine. L-Lysine <=> Cadaverine + CO2 (R00462, EC 4.1.1.18). Catalysed by lysine decarboxylase: cadA (BZ13_1733).
  Cadaverine => N-Hydroxycadaverine. Cadaverine + FADH2 + Oxygen <=> N-Hydroxycadaverine + FAD + H2O (R13598, EC 1.14.13.-). Catalysed by putrescine/cadaverine/1,3-diaminopropane N-hydroxylase: BZ13_1108.
  L-Glutamate + L-Cysteine => gamma-L-Glutamyl-L-cysteine. ATP + L-Glutamate + L-Cysteine <=> ADP + Orthophosphate + gamma-L-Glutamyl-L-cysteine (R00894, EC 6.3.2.2). Catalysed by glutamate---cysteine ligase: gshA (BZ13_1485).
  trans,trans-Farnesyl diphosphate <=> di-trans,poly-cis-Undecaprenyl diphosphate. trans,trans-Farnesyl diphosphate + 8 Isopentenyl diphosphate <=> di-trans,poly-cis-Undecaprenyl diphosphate + 8 Diphosphate (R06447, EC 2.5.1.31). Catalysed by undecaprenyl diphosphate synthase: uppS (BZ13_1431).
  trans,trans-Farnesyl diphosphate <=> all-trans-Octaprenyl diphosphate. trans,trans-Farnesyl diphosphate + 5 Isopentenyl diphosphate <=> all-trans-Octaprenyl diphosphate + 5 Diphosphate (R09248, EC 2.5.1.90). Catalysed by octaprenyl-diphosphate synthase: BZ13_299.
  Acyl-carrier protein + Malonyl-CoA <=> Malonyl-[acyl-carrier protein]. Malonyl-CoA + Acyl-carrier protein <=> CoA + Malonyl-[acyl-carrier protein] (R01626, EC 2.3.1.39). Catalysed by [acyl-carrier-protein] S-malonyltransferase: fabD (BZ13_648).
  Acetyl-CoA <=> Malonyl-CoA. ATP + Acetyl-CoA + HCO3- <=> ADP + Orthophosphate + Malonyl-CoA (R00742, EC 6.4.1.2). Catalysed by acetyl-CoA carboxylase, biotin carboxylase subunit: accC (BZ13_1798); acetyl-CoA carboxylase carboxyl transferase subunit alpha: accA (BZ13_892); acetyl-CoA carboxylase carboxyl transferase subunit beta: accD (BZ13_1480); acetyl-CoA carboxylase biotin carboxyl carrier protein: accB (BZ13_1797).
  Propanoyl-CoA + Acetyl-CoA <=> 2-Methylacetoacetyl-CoA. Propanoyl-CoA + Acetyl-CoA <=> CoA + 2-Methylacetoacetyl-CoA (R00927, EC 2.3.1.16). Catalysed by acetyl-CoA acyltransferase: BZ13_768.
  Malonyl-CoA <=> Dodecanoyl-[acyl-carrier protein]. Malonyl-CoA + Acetyl-CoA <=> Dodecanoyl-[acyl-carrier protein] (R11671). Catalysed by 3-oxoacyl-[acyl-carrier protein] reductase: fabG (BZ13_649), BZ13_935; enoyl-[acyl-carrier protein] reductase I: fabI (BZ13_523); [acyl-carrier-protein] S-malonyltransferase: fabD.
  L-Aspartate <=> Oxaloacetate. L-Aspartate + 2-Oxoglutarate <=> Oxaloacetate + L-Glutamate (R00355, EC 2.6.1.1). Catalysed by aspartate aminotransferase: BZ13_1155, BZ13_1628, BZ13_91.
  Oxaloacetate <=> Phosphoenolpyruvate. ATP + Oxaloacetate <=> ADP + Phosphoenolpyruvate + CO2 (R00341, EC 4.1.1.49). Catalysed by phosphoenolpyruvate carboxykinase (ATP): BZ13_1773.
  Pyruvate <=> Phosphoenolpyruvate. ATP + Pyruvate <=> ADP + Phosphoenolpyruvate (R00200, EC 2.7.1.40). Catalysed by pyruvate kinase: pyk (BZ13_638).
  Pyruvate <=> Acetyl-CoA. Pyruvate + CoA + NAD+ <=> Acetyl-CoA + CO2 + NADH + H+ (R00209, EC 1.2.1.104). Catalysed by pyruvate dehydrogenase E1 component: aceE (BZ13_821); dihydrolipoyl dehydrogenase: lpdA; pyruvate dehydrogenase E2 component (dihydrolipoyllysine-residue acetyltransferase): aceF (BZ13_820).
  Sinapyl alcohol <=> Syringyl lignin (R03919, EC 1.11.1.21). Catalysed by catalase-peroxidase: katG (BZ13_1873).
  L-Tyrosine <=> 3-(4-Hydroxyphenyl)pyruvate. L-Tyrosine + 2-Oxoglutarate <=> 3-(4-Hydroxyphenyl)pyruvate + L-Glutamate (R00734, EC 2.6.1.1, 2.6.1.9). Catalysed by aspartate aminotransferase: BZ13_1155, BZ13_1628, BZ13_91; histidinol-phosphate aminotransferase: hisC.
  Coniferyl alcohol <=> Guaiacyl lignin (R02596, EC 1.11.1.21). Catalysed by catalase-peroxidase: katG.
  4-Coumaryl alcohol <=> p-Hydroxyphenyl lignin (R04007, EC 1.11.1.21). Catalysed by catalase-peroxidase: katG.
  Dimethylallyl diphosphate <=> tRNA containing 6-isopentenyladenosine. Dimethylallyl diphosphate + tRNA adenine <=> Diphosphate + tRNA containing 6-isopentenyladenosine (R01122, EC 2.5.1.75). Catalysed by tRNA dimethylallyltransferase: miaA (BZ13_449).
  Dimethylallyl diphosphate <=> 1-Hydroxy-2-methyl-2-butenyl 4-diphosphate. Dimethylallyl diphosphate + 2 Oxidized ferredoxin + H2O <=> 1-Hydroxy-2-methyl-2-butenyl 4-diphosphate + 2 Reduced ferredoxin + 2 H+ (R08210, EC 1.17.7.4). Catalysed by 4-hydroxy-3-methylbut-2-en-1-yl diphosphate reductase: ispH.
  6-Amino-6-deoxyfutalosine <=> Dehypoxanthine futalosine. 6-Amino-6-deoxyfutalosine + H2O <=> Dehypoxanthine futalosine + Adenine (R10668, EC 3.2.2.30). Catalysed by adenosylhomocysteine/aminodeoxyfutalosine nucleosidase: mtnN (BZ13_1707).
  Menaquinone <=> Menaquinol. Menaquinone + H+ + NADH <=> Menaquinol + NAD+ (R02964, EC 1.6.5.2). Catalysed by NAD(P)H dehydrogenase (quinone): wrbA (BZ13_1387).
  Phylloquinol <=> Phylloquinone. Phylloquinone + NADH + H+ <=> Phylloquinol + NAD+ (R03816, EC 1.6.5.2). Catalysed by NAD(P)H dehydrogenase (quinone): wrbA.
  L-Histidine <=> Histamine. L-Histidine <=> Histamine + CO2 (R01167, EC 4.1.1.22). Catalysed by histidine decarboxylase: BZ13_47.
  2-Oxoglutarate <=> Succinyl-CoA. 2-Oxoglutarate + CoA + NAD+ <=> Succinyl-CoA + CO2 + NADH + H+ (R08549, EC 1.2.1.105). Catalysed by 2-oxoglutarate dehydrogenase E1 component: sucA (BZ13_1056); dihydrolipoyl dehydrogenase: lpdA; 2-oxoglutarate dehydrogenase E2 component (dihydrolipoamide succinyltransferase): sucB (BZ13_1055).
  L-Glutamate <=> L-Glutamyl 5-phosphate. ATP + L-Glutamate <=> ADP + L-Glutamyl 5-phosphate (R00239, EC 2.7.2.11). Catalysed by glutamate 5-kinase: proB (BZ13_1415).
  L-Glutamate <=> N-Acetyl-L-glutamate. Acetyl-CoA + L-Glutamate <=> CoA + N-Acetyl-L-glutamate (R00259, EC 2.3.1.1). Catalysed by glutamate N-acetyltransferase / amino-acid N-acetyltransferase: argJ (BZ13_1471).
  N-Acetyl-L-glutamate <=> N-Acetyl-L-glutamate 5-phosphate. ATP + N-Acetyl-L-glutamate <=> ADP + N-Acetyl-L-glutamate 5-phosphate (R02649, EC 2.7.2.8). Catalysed by acetylglutamate kinase: argB (BZ13_1470).
  L-Glutamate + L-Aspartate 4-semialdehyde <=> 2-Oxoglutarate + L-2,4-Diaminobutanoate (R06977, EC 2.6.1.76). Catalysed by diaminobutyrate-2-oxoglutarate transaminase: BZ13_1105.
  Links L-2,4-Diaminobutanoate and 1,3-Diaminopropane. L-2,4-Diaminobutanoate <=> 1,3-Diaminopropane + CO2 (R07650, EC 4.1.1.86). Catalysed by L-2,4-diaminobutyrate decarboxylase: BZ13_1106.
  Uroporphyrinogen I <=> Coproporphyrinogen I. Uroporphyrinogen I <=> Coproporphyrinogen I + 4 CO2 (R04972, EC 4.1.1.37). Catalysed by uroporphyrinogen decarboxylase: hemE.
  3-Phospho-D-glycerate <=> 3-Phospho-D-glyceroyl phosphate. ATP + 3-Phospho-D-glycerate <=> ADP + 3-Phospho-D-glyceroyl phosphate (R01512, EC 2.7.2.3). Catalysed by phosphoglycerate kinase: BZ13_639.
  3-Phospho-D-glycerate <=> 3-Phosphonooxypyruvate. 3-Phospho-D-glycerate + NAD+ <=> 3-Phosphonooxypyruvate + NADH + H+ (R01513, EC 1.1.1.95). Catalysed by D-3-phosphoglycerate dehydrogenase / 2-oxoglutarate reductase: BZ13_554.
  L-Serine <=> Pyruvate. L-Serine <=> Pyruvate + Ammonia (R00220, EC 4.3.1.17). Catalysed by L-serine dehydratase: BZ13_1949.
  L-Serine <=> O-Phospho-L-serine. O-Phospho-L-serine + H2O <=> L-Serine + Orthophosphate (R00582, EC 3.1.3.3). Catalysed by phosphoserine phosphatase: BZ13_1939.
  O-Phospho-L-serine <=> 3-Phosphonooxypyruvate. O-Phospho-L-serine + 2-Oxoglutarate <=> 3-Phosphonooxypyruvate + L-Glutamate (R04173, EC 2.6.1.52). Catalysed by phosphoserine aminotransferase: BZ13_159.
  2-(2'-Methylthio)ethylmalic acid <=> 3-(2'-Methylthio)ethylmalic acid (R08620, EC 4.2.1.170). Catalysed by 3-isopropylmalate/(R)-2-methylmalate dehydratase large subunit: leuC.
  2-Oxo-5-methylthiopentanoic acid <=> Homomethionine. 2-Oxo-5-methylthiopentanoic acid + L-Amino acid <=> Homomethionine + 2-Oxo acid (R08622, EC 2.6.1.-). Catalysed by branched-chain amino acid aminotransferase: ilvE.
  L-Homocysteine <=> L-Methionine. Betaine + L-Homocysteine <=> N,N-Dimethylglycine + L-Methionine (R02821, EC 2.1.1.5). Catalysed by betaine-homocysteine S-methyltransferase: BZ13_1329.
  2-Phospho-D-glycerate <=> Phosphoenolpyruvate. 2-Phospho-D-glycerate <=> Phosphoenolpyruvate + H2O (R00658, EC 4.2.1.11). Catalysed by enolase 1/2/3: eno (BZ13_111), eno (BZ13_1855).
  2-Phospho-D-glycerate <=> 3-Phospho-D-glycerate (R01518, EC 5.4.2.12). Catalysed by 2,3-bisphosphoglycerate-independent phosphoglycerate mutase: gpmI (BZ13_1901).
  Ammonia <=> L-Glutamine. L-Glutamine + H2O <=> L-Glutamate + Ammonia (R00256, EC 3.5.1.2, 6.3.5.5). Catalysed by glutaminase: glsA (BZ13_1373); carbamoyl-phosphate synthase large subunit: carB; carbamoyl-phosphate synthase small subunit: carA.
  L-Proline <=> (S)-1-Pyrroline-5-carboxylate. L-Proline + NAD+ <=> (S)-1-Pyrroline-5-carboxylate + NADH + H+ (R01248, EC 1.5.1.2). Catalysed by pyrroline-5-carboxylate reductase: proC (BZ13_797).
  L-Proline <=> (S)-1-Pyrroline-5-carboxylate. L-Proline + NADP+ <=> (S)-1-Pyrroline-5-carboxylate + NADPH + H+ (R01251, EC 1.5.1.2). Catalysed by pyrroline-5-carboxylate reductase: proC.
  L-Proline <=> (S)-1-Pyrroline-5-carboxylate. L-Proline + Quinone <=> (S)-1-Pyrroline-5-carboxylate + Hydroquinone (R01253, EC 1.5.5.2). Catalysed by RHH-type transcriptional regulator, proline utilization regulon repressor / proline dehydrogenase / delta 1-pyrroline-5-carboxylate dehydrogenase: BZ13_106.
  ATP + Glycerol <=> ADP + sn-Glycerol 3-phosphate (R00847, EC 2.7.1.30). Catalysed by glycerol kinase: glpK (BZ13_1003).
  CDP-diacylglycerol <=> Phosphatidylserine. CDP-diacylglycerol + L-Serine <=> CMP + Phosphatidylserine (R01800, EC 2.7.8.8). Catalysed by CDP-diacylglycerol---serine O-phosphatidyltransferase: BZ13_1562.
  Phosphatidylserine <=> Phosphatidylethanolamine. Phosphatidylserine <=> Phosphatidylethanolamine + CO2 (R02055, EC 4.1.1.65). Catalysed by phosphatidylserine decarboxylase: psd (BZ13_1693).
  Phosphatidate <=> CDP-diacylglycerol. CTP + Phosphatidate <=> Diphosphate + CDP-diacylglycerol (R01799, EC 2.7.7.41). Catalysed by phosphatidate cytidylyltransferase: BZ13_1432.
  CDP-diacylglycerol <=> Phosphatidylcholine. CDP-diacylglycerol + Choline <=> CMP + Phosphatidylcholine (R05794, EC 2.7.8.24). Catalysed by phosphatidylcholine synthase: BZ13_801.
  Phosphatidate <=> 1-Acyl-sn-glycerol 3-phosphate. Phosphatidate + CoA <=> 1-Acyl-sn-glycerol 3-phosphate + Acyl-CoA (R02241, EC 2.3.1.51). Catalysed by 1-acyl-sn-glycerol-3-phosphate acyltransferase: BZ13_1177, BZ13_1178.
  Phosphatidylcholine <=> 1,2-Diacyl-sn-glycerol. Phosphatidylcholine + H2O <=> 1,2-Diacyl-sn-glycerol + Choline phosphate (R01312, EC 3.1.4.3). Catalysed by phospholipase C: BZ13_1287.
  Phosphatidylethanolamine <=> 1,2-Diacyl-sn-glycerol. Phosphatidylethanolamine + H2O <=> 1,2-Diacyl-sn-glycerol + Ethanolamine phosphate (R02052, EC 3.1.4.3). Catalysed by phospholipase C: BZ13_1287.
  ADP <=> ATP. ATP + NDP <=> ADP + Nucleoside triphosphate (R00331, EC 2.7.4.6). Catalysed by nucleoside-diphosphate kinase: BZ13_1479.
  L-Ornithine <=> L-Glutamate 5-semialdehyde. L-Ornithine + 2-Oxoglutarate <=> L-Glutamate 5-semialdehyde + L-Glutamate (R00667, EC 2.6.1.13). Catalysed by ornithine--oxo-acid transaminase: rocD (BZ13_1474).
  L-Glutamate 5-semialdehyde <=> L-Glutamyl 5-phosphate. L-Glutamate 5-semialdehyde + Orthophosphate + NADP+ <=> L-Glutamyl 5-phosphate + NADPH + H+ (R03313, EC 1.2.1.41). Catalysed by glutamate-5-semialdehyde dehydrogenase: proA (BZ13_1416).
  N-Acetyl-L-glutamate 5-semialdehyde <=> N-Acetyl-L-glutamate 5-phosphate. N-Acetyl-L-glutamate 5-semialdehyde + Orthophosphate + NADP+ <=> N-Acetyl-L-glutamate 5-phosphate + NADPH + H+ (R03443, EC 1.2.1.38). Catalysed by N-acetyl-gamma-glutamyl-phosphate reductase: argC (BZ13_1472).
  L-Ornithine <=> L-Proline. L-Ornithine <=> L-Proline + Ammonia (R00671, EC 4.3.1.12). Catalysed by ornithine cyclodeaminase: BZ13_774.
  sn-Glycerol 3-phosphate <=> Glycerone phosphate. sn-Glycerol 3-phosphate + NAD+ <=> Glycerone phosphate + NADH + H+ (R00842, EC 1.1.1.94). Catalysed by glycerol-3-phosphate dehydrogenase (NAD(P)+): BZ13_1615.
  sn-Glycerol 3-phosphate <=> Glycerone phosphate. sn-Glycerol 3-phosphate + NADP+ <=> Glycerone phosphate + NADPH + H+ (R00844, EC 1.1.1.94). Catalysed by glycerol-3-phosphate dehydrogenase (NAD(P)+): BZ13_1615.
  sn-Glycerol 3-phosphate <=> Glycerone phosphate. sn-Glycerol 3-phosphate + FAD <=> Glycerone phosphate + FADH2 (R00848, EC 1.1.5.3). Catalysed by glycerol-3-phosphate dehydrogenase: BZ13_1002.
  sn-Glycerol 3-phosphate <=> 1-Acyl-sn-glycerol 3-phosphate. Acyl phosphate + sn-Glycerol 3-phosphate <=> 1-Acyl-sn-glycerol 3-phosphate + Orthophosphate (R12241, EC 2.3.1.275). Catalysed by acyl phosphate:glycerol-3-phosphate acyltransferase: plsY (BZ13_479).
  D-Ribulose 5-phosphate <=> D-Xylulose 5-phosphate (R01529, EC 5.1.3.1). Catalysed by ribulose-phosphate 3-epimerase: rpe (BZ13_516).
  2-Polyprenyl-6-methoxyphenol <=> 2-Polyprenyl-6-methoxy-1,4-benzoquinone. 2-Polyprenyl-6-methoxyphenol + Oxygen <=> 2-Polyprenyl-6-methoxy-1,4-benzoquinone + H2O (R08773, EC 1.14.13.-). Catalysed by 2-octaprenyl-6-methoxyphenol hydroxylase: BZ13_542.
  2-Polyprenyl-6-methoxy-1,4-benzoquinone <=> 2-Polyprenyl-3-methyl-6-methoxy-1,4-benzoquinone. 2-Polyprenyl-6-methoxy-1,4-benzoquinone + S-Adenosyl-L-methionine <=> 2-Polyprenyl-3-methyl-6-methoxy-1,4-benzoquinone + S-Adenosyl-L-homocysteine (R08774). Catalysed by demethylmenaquinone methyltransferase / 2-methoxy-6-polyprenyl-1,4-benzoquinol methylase: BZ13_1672.
  2-Polyprenyl-3-methyl-6-methoxy-1,4-benzoquinone <=> 2-Polyprenyl-3-methyl-5-hydroxy-6-methoxy-1,4-benzoquinone. 2-Polyprenyl-3-methyl-6-methoxy-1,4-benzoquinone + Reduced acceptor + Oxygen <=> 2-Polyprenyl-3-methyl-5-hydroxy-6-methoxy-1,4-benzoquinone + Acceptor + H2O (R08775, EC 1.14.13.-). Catalysed by 3-demethoxyubiquinol 3-hydroxylase: BZ13_368.
  D-Fructose 1,6-bisphosphate <=> Glycerone phosphate + D-Glyceraldehyde 3-phosphate (R01068, EC 4.1.2.13). Catalysed by fructose-bisphosphate aldolase, class II: fba (BZ13_637).
  D-Glyceraldehyde 3-phosphate <=> Glycerone phosphate (R01015, EC 5.3.1.1). Catalysed by triosephosphate isomerase (TIM): tpiA (BZ13_1052).
  D-Glyceraldehyde 3-phosphate + D-Fructose 6-phosphate <=> D-Erythrose 4-phosphate + D-Xylulose 5-phosphate. D-Fructose 6-phosphate + D-Glyceraldehyde 3-phosphate <=> D-Erythrose 4-phosphate + D-Xylulose 5-phosphate (R01067, EC 2.2.1.1). Catalysed by transketolase: tkt (BZ13_642).
  D-Glyceraldehyde 3-phosphate + Sedoheptulose 7-phosphate <=> D-Xylulose 5-phosphate + D-Ribose 5-phosphate. Sedoheptulose 7-phosphate + D-Glyceraldehyde 3-phosphate <=> D-Ribose 5-phosphate + D-Xylulose 5-phosphate (R01641, EC 2.2.1.1). Catalysed by transketolase: tkt.
  D-Ribose 5-phosphate <=> 5-Phospho-alpha-D-ribose 1-diphosphate. ATP + D-Ribose 5-phosphate <=> AMP + 5-Phospho-alpha-D-ribose 1-diphosphate (R01049, EC 2.7.6.1). Catalysed by ribose-phosphate pyrophosphokinase: prs (BZ13_411).
  D-Ribose 5-phosphate <=> D-Ribulose 5-phosphate (R01056, EC 5.3.1.6). Catalysed by ribose 5-phosphate isomerase A: rpiA (BZ13_9).
  D-Glyceraldehyde 3-phosphate + Sedoheptulose 7-phosphate <=> D-Erythrose 4-phosphate + D-Fructose 6-phosphate. Sedoheptulose 7-phosphate + D-Glyceraldehyde 3-phosphate <=> D-Erythrose 4-phosphate + D-Fructose 6-phosphate (R08575, EC 2.2.1.2). Catalysed by transaldolase: tal (BZ13_317).
  D-Fructose 6-phosphate <=> D-Fructose 1,6-bisphosphate. D-Fructose 1,6-bisphosphate + H2O <=> D-Fructose 6-phosphate + Orthophosphate (R00762, EC 3.1.3.11). Catalysed by fructose-1,6-bisphosphatase II: glpX (BZ13_1503).
  2-Oxoadipate <=> Glutaryl-CoA. 2-Oxoadipate + CoA + NAD+ <=> Glutaryl-CoA + CO2 + NADH + H+ (R01933, EC 1.2.1.-). Catalysed by dihydrolipoyl dehydrogenase: lpdA; 2-oxoglutarate dehydrogenase E2 component (dihydrolipoamide succinyltransferase): sucB.
  Indole <=> L-Tryptophan. L-Serine + Indole <=> L-Tryptophan + H2O (R00674, EC 4.2.1.20). Catalysed by tryptophan synthase alpha chain: trpA; tryptophan synthase beta chain: trpB.
  L-Arginine <=> Urea + L-Ornithine. L-Arginine + H2O <=> L-Ornithine + Urea (R00551, EC 3.5.3.1). Catalysed by arginase: BZ13_773.
  Prephenate <=> 3-(4-Hydroxyphenyl)pyruvate. Prephenate + NAD+ <=> 3-(4-Hydroxyphenyl)pyruvate + CO2 + NADH + H+ (R01728, EC 1.3.1.12). Catalysed by chorismate mutase / prephenate dehydrogenase: BZ13_1252.
  Isocitrate <=> Oxalosuccinate. Isocitrate + NADP+ <=> Oxalosuccinate + NADPH + H+ (R01899, EC 1.1.1.42). Catalysed by isocitrate dehydrogenase: BZ13_763.
  Oxalosuccinate <=> 2-Oxoglutarate. Oxalosuccinate <=> 2-Oxoglutarate + CO2 (R00268, EC 1.1.1.42). Catalysed by isocitrate dehydrogenase: BZ13_763.
  (S)-Malate <=> Fumarate. (S)-Malate <=> Fumarate + H2O (R01082, EC 4.2.1.2). Catalysed by fumarate hydratase, class I: BZ13_1547; fumarate hydratase, class II: fumC (BZ13_1421).
  D-Glucose 1-phosphate <=> alpha-D-Glucose 6-phosphate (R00959, EC 5.4.2.2). Catalysed by phosphoglucomutase: BZ13_1746.
  alpha-D-Glucose 6-phosphate <=> beta-D-Glucose 6-phosphate (R02739, EC 5.3.1.9). Catalysed by glucose-6-phosphate isomerase: pgi (BZ13_1917).
  alpha-D-Glucose 6-phosphate <=> beta-D-Fructose 6-phosphate (R02740, EC 5.3.1.9). Catalysed by glucose-6-phosphate isomerase: pgi.
  alpha-D-Glucose 6-phosphate <=> D-Fructose 6-phosphate (R13199, EC 5.3.1.9). Catalysed by glucose-6-phosphate isomerase: pgi.
  D-Glucose 1-phosphate <=> D-Glucose 6-phosphate (R08639, EC 5.4.2.2). Catalysed by phosphoglucomutase: BZ13_1746.
  D-Glucose 6-phosphate <=> D-Glucose. ATP + D-Glucose <=> ADP + D-Glucose 6-phosphate (R00299, EC 2.7.1.2). Catalysed by glucokinase: glk (BZ13_1673); glucokinase: BZ13_184, BZ13_1851, BZ13_1852.
  D-Glucose 6-phosphate <=> D-Fructose 6-phosphate (R00771, EC 5.3.1.9). Catalysed by glucose-6-phosphate isomerase: pgi.
  1D-myo-Inositol 3-phosphate <=> myo-Inositol. 1D-myo-Inositol 3-phosphate + H2O <=> myo-Inositol + Orthophosphate (R01187, EC 3.1.3.25). Catalysed by myo-inositol-1(or 4)-monophosphatase: suhB (BZ13_656).
  Starch <=> D-Glucose 1-phosphate. Starch + Orthophosphate <=> Amylose + D-Glucose 1-phosphate (R02111, EC 2.4.1.1). Catalysed by glycogen phosphorylase: glgP (BZ13_1749); 4-alpha-glucanotransferase: malQ (BZ13_1750); pullulanase: pulA (BZ13_1744).
  alpha,alpha-Trehalose <=> D-Glucose. alpha,alpha-Trehalose + H2O <=> 2 D-Glucose (R00010, EC 3.2.1.28). Catalysed by alpha,alpha-trehalase: BZ13_636.
  L-Homoserine <=> O-Succinyl-L-homoserine. Succinyl-CoA + L-Homoserine <=> CoA + O-Succinyl-L-homoserine (R01777, EC 2.3.1.46). Catalysed by homoserine O-succinyltransferase/O-acetyltransferase: BZ13_1742.
  Succinate <=> Succinyl-CoA. ATP + Succinate + CoA <=> ADP + Orthophosphate + Succinyl-CoA (R00405, EC 6.2.1.5). Catalysed by succinyl-CoA synthetase alpha subunit: sucD (BZ13_1827); succinyl-CoA synthetase beta subunit: sucC (BZ13_1828).
  Succinate <=> Fumarate. Quinone + Succinate <=> Hydroquinone + Fumarate (R02164, EC 1.3.5.1). Catalysed by succinate dehydrogenase flavoprotein subunit: sdhA (BZ13_1058); succinate dehydrogenase iron-sulfur subunit: BZ13_1057; succinate dehydrogenase cytochrome b subunit: sdhC (BZ13_1060); succinate dehydrogenase membrane anchor subunit: sdhD (BZ13_1059).
  L-Threonine <=> Glycine. L-Threonine <=> Glycine + Acetaldehyde (R00751, EC 4.1.2.48). Catalysed by threonine aldolase: BZ13_7.
  Penicillin <=> Penicilloic acid. Penicillin + H2O <=> Penicilloic acid (R06363, EC 3.5.2.6). Catalysed by beta-lactamase class A: BZ13_405, BZ13_74.
  Fe-coproporphyrin III <=> Coproporphyrin III. Fe-coproporphyrin III + 2 H+ <=> Coproporphyrin III + Fe2+ (R11329, EC 4.99.1.9). Catalysed by protoporphyrin/coproporphyrin ferrochelatase: hemH.
  Aminofructose 6-phosphate <=> Iminoerythrose 4-phosphate. Aminofructose 6-phosphate + D-Ribose 5-phosphate <=> Iminoerythrose 4-phosphate + Sedoheptulose 7-phosphate (R06590, EC 2.2.1.1). Catalysed by transketolase: tkt.
  AMP <=> ADP. ATP + AMP <=> 2 ADP (R00127, EC 2.7.4.3). Catalysed by adenylate kinase: BZ13_95.
  IMP <=> 1-(5'-Phosphoribosyl)-5-formamido-4-imidazolecarboxamide. IMP + H2O <=> 1-(5'-Phosphoribosyl)-5-formamido-4-imidazolecarboxamide (R01127, EC 3.5.4.10). Catalysed by phosphoribosylaminoimidazolecarboxamide formyltransferase / IMP cyclohydrolase: purH (BZ13_1378).
  IMP <=> Xanthosine 5'-phosphate. IMP + NAD+ + H2O <=> Xanthosine 5'-phosphate + NADH + H+ (R01130, EC 1.1.1.205). Catalysed by IMP dehydrogenase: guaB (BZ13_1915).
  Xanthosine 5'-phosphate <=> Xanthine. Xanthosine 5'-phosphate + Diphosphate <=> Xanthine + 5-Phospho-alpha-D-ribose 1-diphosphate (R02142, EC 2.4.2.8). Catalysed by hypoxanthine phosphoribosyltransferase: hpt (BZ13_1380).
  Xanthosine <=> Xanthine. Xanthosine + Orthophosphate <=> Xanthine + alpha-D-Ribose 1-phosphate (R02297, EC 2.4.2.1). Catalysed by purine-nucleoside phosphorylase: deoD (BZ13_1923).
  L-Asparagine <=> L-Aspartate. L-Asparagine + H2O <=> L-Aspartate + Ammonia (R00485, EC 3.5.1.1). Catalysed by L-asparaginase: ansA (BZ13_1789), BZ13_463; L-asparaginase / beta-aspartyl-peptidase: BZ13_503.
  Sulfate <=> Adenylyl sulfate. ATP + Sulfate <=> Diphosphate + Adenylyl sulfate (R00529, EC 2.7.7.4). Catalysed by sulfate adenylyltransferase subunit 1: cysN (BZ13_835); sulfate adenylyltransferase subunit 2: cysD (BZ13_837).
  Ethanol <=> Acetaldehyde. Ethanol + NAD+ <=> Acetaldehyde + NADH + H+ (R00754, EC 1.1.1.1). Catalysed by S-(hydroxymethyl)glutathione dehydrogenase / alcohol dehydrogenase: BZ13_1627.
  5-Phosphoribosylamine <=> 5-Phospho-alpha-D-ribose 1-diphosphate. 5-Phosphoribosylamine + Diphosphate + L-Glutamate <=> L-Glutamine + 5-Phospho-alpha-D-ribose 1-diphosphate + H2O (R01072, EC 2.4.2.14). Catalysed by amidophosphoribosyltransferase: purF (BZ13_1127).
  L-Leucine <=> 4-Methyl-2-oxopentanoate. L-Leucine + 2-Oxoglutarate <=> 4-Methyl-2-oxopentanoate + L-Glutamate (R01090, EC 2.6.1.42). Catalysed by branched-chain amino acid aminotransferase: ilvE.
  alpha-D-Glucose <=> beta-D-Glucose (R01602, EC 5.1.3.3). Catalysed by aldose 1-epimerase: BZ13_110.
  beta-D-Glucose <=> beta-D-Glucose 6-phosphate. ATP + beta-D-Glucose <=> ADP + beta-D-Glucose 6-phosphate (R01600, EC 2.7.1.2). Catalysed by glucokinase: glk; glucokinase: BZ13_184, BZ13_1851, BZ13_1852.
  alpha-D-Glucose <=> alpha-D-Glucose 6-phosphate. ATP + alpha-D-Glucose <=> ADP + alpha-D-Glucose 6-phosphate (R01786, EC 2.7.1.2). Catalysed by glucokinase: glk; glucokinase: BZ13_184, BZ13_1851, BZ13_1852.
  5-Phosphoribosylamine <=> 5'-Phosphoribosylglycinamide. ATP + 5-Phosphoribosylamine + Glycine <=> ADP + Orthophosphate + 5'-Phosphoribosylglycinamide (R04144, EC 6.3.4.13). Catalysed by fusion protein PurCD: purD (BZ13_1636).
  5'-Phosphoribosylglycinamide <=> 5'-Phosphoribosyl-N-formylglycinamide. 10-Formyltetrahydrofolate + 5'-Phosphoribosylglycinamide <=> Tetrahydrofolate + 5'-Phosphoribosyl-N-formylglycinamide (R04325, EC 2.1.2.2). Catalysed by phosphoribosylglycinamide formyltransferase 1: purN (BZ13_1637).
  5'-Phosphoribosyl-N-formylglycinamide <=> 2-(Formamido)-N1-(5'-phosphoribosyl)acetamidine. ATP + 5'-Phosphoribosyl-N-formylglycinamide + L-Glutamine + H2O <=> ADP + Orthophosphate + 2-(Formamido)-N1-(5'-phosphoribosyl)acetamidine + L-Glutamate (R04463, EC 6.3.5.3). Catalysed by phosphoribosylformylglycinamidine synthase: purL (BZ13_1126).
  2-(Formamido)-N1-(5'-phosphoribosyl)acetamidine <=> Aminoimidazole ribotide. ATP + 2-(Formamido)-N1-(5'-phosphoribosyl)acetamidine <=> ADP + Orthophosphate + Aminoimidazole ribotide (R04208, EC 6.3.3.1). Catalysed by phosphoribosylformylglycinamidine cyclo-ligase: purM (BZ13_1635).
  Aminoimidazole ribotide <=> 5-Carboxyamino-1-(5-phospho-D-ribosyl)imidazole. ATP + Aminoimidazole ribotide + HCO3- <=> ADP + Orthophosphate + 5-Carboxyamino-1-(5-phospho-D-ribosyl)imidazole (R07404, EC 6.3.4.18). Catalysed by 5-(carboxyamino)imidazole ribonucleotide synthase: purK (BZ13_1640).
  5-Carboxyamino-1-(5-phospho-D-ribosyl)imidazole <=> 1-(5-Phospho-D-ribosyl)-5-amino-4-imidazolecarboxylate (R07405, EC 5.4.99.18). Catalysed by 5-(carboxyamino)imidazole ribonucleotide mutase: purE (BZ13_1638).
  1-(5-Phospho-D-ribosyl)-5-amino-4-imidazolecarboxylate <=> 1-(5'-Phosphoribosyl)-5-amino-4-(N-succinocarboxamide)-imidazole. ATP + 1-(5-Phospho-D-ribosyl)-5-amino-4-imidazolecarboxylate + L-Aspartate <=> ADP + Orthophosphate + 1-(5'-Phosphoribosyl)-5-amino-4-(N-succinocarboxamide)-imidazole (R04591, EC 6.3.2.6). Catalysed by fusion protein PurCD: purD.
  1-(5'-Phosphoribosyl)-5-amino-4-(N-succinocarboxamide)-imidazole <=> 1-(5'-Phosphoribosyl)-5-amino-4-imidazolecarboxamide. 1-(5'-Phosphoribosyl)-5-amino-4-(N-succinocarboxamide)-imidazole <=> Fumarate + 1-(5'-Phosphoribosyl)-5-amino-4-imidazolecarboxamide (R04559, EC 4.3.2.2). Catalysed by adenylosuccinate lyase: purB (BZ13_1121).
  1-(5'-Phosphoribosyl)-5-amino-4-imidazolecarboxamide <=> 1-(5'-Phosphoribosyl)-5-formamido-4-imidazolecarboxamide. 10-Formyltetrahydrofolate + 1-(5'-Phosphoribosyl)-5-amino-4-imidazolecarboxamide <=> Tetrahydrofolate + 1-(5'-Phosphoribosyl)-5-formamido-4-imidazolecarboxamide (R04560, EC 2.1.2.3). Catalysed by phosphoribosylaminoimidazolecarboxamide formyltransferase / IMP cyclohydrolase: purH.
  5'-Phosphoribosylglycinamide <=> 5'-Phosphoribosyl-N-formylglycinamide. Formate + ATP + 5'-Phosphoribosylglycinamide <=> ADP + Orthophosphate + 5'-Phosphoribosyl-N-formylglycinamide (R06974, EC 6.3.1.21). Catalysed by phosphoribosylglycinamide formyltransferase 2: purT (BZ13_1174).
  2-Octaprenyl-6-methoxy-1,4-benzoquinone <=> 2-Octaprenyl-3-methyl-6-methoxy-1,4-benzoquinone. 2-Octaprenyl-6-methoxy-1,4-benzoquinone + S-Adenosyl-L-methionine <=> 2-Octaprenyl-3-methyl-6-methoxy-1,4-benzoquinone + S-Adenosyl-L-homocysteine (R04990). Catalysed by demethylmenaquinone methyltransferase / 2-methoxy-6-polyprenyl-1,4-benzoquinol methylase: BZ13_1672.
  2-Octaprenyl-3-methyl-5-hydroxy-6-methoxy-1,4-benzoquinone <=> Ubiquinone-8. 2-Octaprenyl-3-methyl-5-hydroxy-6-methoxy-1,4-benzoquinone + S-Adenosyl-L-methionine <=> Ubiquinone-8 + S-Adenosyl-L-homocysteine (R05614, EC 2.1.1.64). Catalysed by 2-polyprenyl-6-hydroxyphenyl methylase / 3-demethylubiquinone-9 3-methyltransferase: ubiG.
  UDP-glucose <=> D-Glucose 1-phosphate. UTP + D-Glucose 1-phosphate <=> Diphosphate + UDP-glucose (R00289, EC 2.7.7.9). Catalysed by UTP--glucose-1-phosphate uridylyltransferase: galU (BZ13_121).
  D-Fructose <=> D-Fructose 6-phosphate. ATP + D-Fructose <=> ADP + D-Fructose 6-phosphate (R00760, EC 2.7.1.4). Catalysed by fructokinase: BZ13_1897.
  Sucrose <=> D-Fructose. Sucrose + H2O <=> D-Fructose + D-Glucose (R00801, EC 3.2.1.20, 3.2.1.26). Catalysed by alpha-glucosidase: BZ13_259; beta-fructofuranosidase: BZ13_1257.
  Enzyme N6-(dihydrolipoyl)lysine + NAD+ <=> Enzyme N6-(lipoyl)lysine + NADH + H+ (R07618, EC 1.8.1.4). Catalysed by dihydrolipoyl dehydrogenase: lpdA.

## Other genes on the map
  ppdK (BZ13_1264): pyruvate, phosphate dikinase [K01006; EC 2.7.9.1]

## Modules complete in this genome
  Valine/isoleucine biosynthesis, pyruvate => valine / 2-oxobutanoate => isoleucine (M00019)
  Cysteine biosynthesis, serine => cysteine (M00021)
  Shikimate pathway, phosphoenolpyruvate + erythrose-4P => chorismate (M00022)
  Tryptophan biosynthesis, chorismate => tryptophan (M00023)
  Threonine biosynthesis, aspartate => homoserine => threonine (M00018)
  Leucine biosynthesis, 2-oxoisovalerate => 2-oxoisocaproate (M00432)
  dTDP-L-Rha biosynthesis, Glc-1P => dTDP-L-Rha (M00793)
